A KEGG organism pathway
Organism: Pseudoalteromonas sp. KAN5 (Prokaryotes > Bacteria > other Gammaproteobacteria > Pseudoalteromonas)
Derived from the reference map by orthology, which does not show that the pathway is active here.
Only part of this genome's gene assignments is listed here.

## Reactions
  Nitrite => Ammonia. Ammonia + 3 NAD+ + 2 H2O <=> Nitrite + 3 NADH + 3 H+ (R00787, EC 1.7.1.15). Catalysed by nitrite reductase (NADH) large subunit: KAN5_08640, nirB (KAN5_14750); nitrite reductase (NADH) small subunit: nirD-2 (KAN5_14760).
  Ammonia => L-Glutamine. ATP + L-Glutamate + Ammonia <=> ADP + Orthophosphate + L-Glutamine (R00253, EC 6.3.1.2). Catalysed by glutamine synthetase: KAN5_25560.
  L-Glutamate <=> Ammonia. L-Glutamate + NAD+ + H2O <=> 2-Oxoglutarate + Ammonia + NADH + H+ (R00243, EC 1.4.1.2). Catalysed by glutamate dehydrogenase: gdh (KAN5_12800).
  L-Glutamate <=> Ammonia. L-Glutamate + NADP+ + H2O <=> 2-Oxoglutarate + Ammonia + NADPH + H+ (R00248, EC 1.4.1.13, 1.4.1.4). Catalysed by glutamate dehydrogenase (NADP+): gdhA (KAN5_10350); glutamate synthase (NADPH) large chain: gltB (KAN5_14830); glutamate synthase (NADPH) small chain: gltD (KAN5_14820).
  L-Glutamine => L-Glutamate. 2 L-Glutamate + NADP+ <=> L-Glutamine + 2-Oxoglutarate + NADPH + H+ (R00114, EC 1.4.1.13). Catalysed by glutamate synthase (NADPH) large chain: gltB; glutamate synthase (NADPH) small chain: gltD.
  CO2 => HCO3-. HCO3- + H+ <=> CO2 + H2O (R10092, EC 4.2.1.1). Catalysed by carbonic anhydrase: KAN5_31820.
  2-Nitropropane => Nitrite. Ethylnitronate + Oxygen + Reduced FMN <=> Acetaldehyde + Nitrite + FMN + H2O (R00025, EC 1.13.12.16). Catalysed by nitronate monooxygenase: KAN5_21230.

## Other genes on the map
  crnA (KAN5_08620): MFS transporter, NNP family, nitrate/nitrite transporter [K02575]
  KAN5_06740: nitrate/nitrite transport system substrate-binding protein [K15576]
  KAN5_06720: nitrate/nitrite transport system permease protein [K15577]
  KAN5_06710: nitrate/nitrite transport system ATP-binding protein [K15578; EC 7.3.2.4]

Name of this pathway: Nitrogen metabolism - Pseudoalteromonas sp. KAN5
KEGG pathway pska00910
Class: Metabolism > Energy metabolism
